One subsystem of GCA_013009555.1 (dienerlab/2026_strain_course), a genome-scale metabolic model of an organism or community that the file does not name: 3 reactions and 4 genes.

- H2O + NAD + 2-Oxopropanal → Pyruvate + 2 H+ + NADH in the cytosol. Pyruvaldehyde:NAD+ oxidoreductase (EC 1.2.1.22), encoded by CP046176_1_517. KEGG R00203; MetaNetX MNXR106430.
- L-Fuculose1-phosphate ⇌ Glycerone-phosphate + L-Lactaldehyde in the cytosol. L-Fuculose-1-phosphate lactaldehyde-lyase (EC 4.1.2.17), encoded by CP046176_1_1439 or CP046176_1_192 or CP046176_1_3469. KEGG R02262; MetaNetX MNXR99470.
- H2O + NAD + L-Lactaldehyde → 2 H+ + NADH + L-Lactate in the cytosol. (S)-lactaldehyde:NAD+ oxidoreductase (EC 1.2.1.21), encoded by CP046176_1_517. KEGG R01446; MetaNetX MNXR101018.

Genes: CP046176_1_517, CP046176_1_1439, CP046176_1_192, CP046176_1_3469

Subsystem: lactate biosynthesis (archaea)